Pentose phosphate pathway - Halomicrobium mukohataei JP60
KEGG pathway halz00030
Organism: Halomicrobium mukohataei JP60 (Prokaryotes > Archaea > Methanobacteriota > Halomicrobium)
Derived from the reference map by orthology, which does not show that the pathway is active here.
Class: Metabolism > Carbohydrate metabolism

[Pentose phosphate pathway, oxidative phase, glucose-6P => ribulose-5P (module M00006, complete in this genome)]
1) beta-D-Glucose 6-phosphate => D-Glucono-1,5-lactone 6-phosphate. beta-D-Glucose 6-phosphate + NAD+ <=> D-Glucono-1,5-lactone 6-phosphate + NADH + H+ (R10907, EC 1.1.1.388). Catalysed by NAD+ dependent glucose-6-phosphate dehydrogenase: E5139_06035.
2) D-Glucono-1,5-lactone 6-phosphate => 6-Phospho-D-gluconate. D-Glucono-1,5-lactone 6-phosphate + H2O <=> 6-Phospho-D-gluconate (R02035, EC 3.1.1.31). Catalysed by 6-phosphogluconolactonase: E5139_00465.
3) 6-Phospho-D-gluconate => D-Ribulose 5-phosphate. 6-Phospho-D-gluconate + NADP+ <=> D-Ribulose 5-phosphate + CO2 + NADPH + H+ (R01528, EC 1.1.1.44). Catalysed by 6-phosphogluconate dehydrogenase: E5139_05320. Alternatively: 6-Phospho-D-gluconate + NAD+ <=> D-Ribulose 5-phosphate + CO2 + NADH + H+ (R10221, EC 1.1.1.343). Catalysed by 6-phosphogluconate dehydrogenase: E5139_05320.

[Semi-phosphorylative Entner-Doudoroff pathway, gluconate => glycerate-3P (module M00308, complete in this genome)]
1) D-Gluconic acid => 2-Dehydro-3-deoxy-D-gluconate. D-Gluconic acid <=> 2-Dehydro-3-deoxy-D-gluconate + H2O (R01538, EC 4.2.1.140). Catalysed by gluconate/galactonate dehydratase: E5139_04890, E5139_14415.
2) 2-Dehydro-3-deoxy-D-gluconate => 2-Dehydro-3-deoxy-6-phospho-D-gluconate. ATP + 2-Dehydro-3-deoxy-D-gluconate <=> ADP + 2-Dehydro-3-deoxy-6-phospho-D-gluconate (R01541, EC 2.7.1.178). Catalysed by 2-dehydro-3-deoxyglucono/galactono-kinase: E5139_05170, E5139_15685.
3) 2-Dehydro-3-deoxy-6-phospho-D-gluconate <=> D-Glyceraldehyde 3-phosphate + Pyruvate (R05605, EC 4.1.2.14, 4.1.2.55). Catalysed by 2-dehydro-3-deoxy-phosphogluconate/2-dehydro-3-deoxy-6-phosphogalactonate aldolase: eda (E5139_09315).
4) D-Glyceraldehyde 3-phosphate => 3-Phospho-D-glyceroyl phosphate. D-Glyceraldehyde 3-phosphate + Orthophosphate + NAD+ <=> 3-Phospho-D-glyceroyl phosphate + NADH + H+ (R01061, EC 1.2.1.12, 1.2.1.59). Catalysed by glyceraldehyde 3-phosphate dehydrogenase (phosphorylating): gap (E5139_06445); glyceraldehyde-3-phosphate dehydrogenase (NAD(P)+) (phosphorylating): E5139_05775. Alternatively: D-Glyceraldehyde 3-phosphate + Orthophosphate + NADP+ <=> 3-Phospho-D-glyceroyl phosphate + NADPH + H+ (R01063, EC 1.2.1.59). Catalysed by glyceraldehyde-3-phosphate dehydrogenase (NAD(P)+) (phosphorylating): E5139_05775.
5) 3-Phospho-D-glyceroyl phosphate => 3-Phospho-D-glycerate. ATP + 3-Phospho-D-glycerate <=> ADP + 3-Phospho-D-glyceroyl phosphate (R01512, EC 2.7.2.3). Catalysed by phosphoglycerate kinase: E5139_05800.

[Pentose phosphate pathway (Pentose phosphate cycle) (module M00004, partly present)]
1) beta-D-Glucose 6-phosphate => D-Glucono-1,5-lactone 6-phosphate. Reaction R10907 (E5139_06035), as in step 1 of module M00006.
2) D-Glucono-1,5-lactone 6-phosphate => 6-Phospho-D-gluconate. Reaction R02035 (E5139_00465), as in step 2 of module M00006.
3) 6-Phospho-D-gluconate => D-Ribulose 5-phosphate. Reaction R01528 (E5139_05320), as in step 3 of module M00006. Alternatively: Reaction R10221 (E5139_05320), as in step 3 of module M00006.
4) D-Ribulose 5-phosphate <=> D-Xylulose 5-phosphate. Reaction R01529. No gene is listed for this step.
5) From the product of step 3: D-Ribulose 5-phosphate <=> D-Ribose 5-phosphate. D-Ribose 5-phosphate <=> D-Ribulose 5-phosphate (R01056, EC 5.3.1.6). Catalysed by ribose 5-phosphate isomerase A: rpiA (E5139_08845).
6) D-Ribose 5-phosphate + D-Xylulose 5-phosphate <=> Sedoheptulose 7-phosphate + D-Glyceraldehyde 3-phosphate. Reaction R01641. No gene is listed for this step.
7) Sedoheptulose 7-phosphate + D-Glyceraldehyde 3-phosphate <=> D-Erythrose 4-phosphate + D-Fructose 6-phosphate. Reaction R08575. No gene is listed for this step.
8) D-Erythrose 4-phosphate + D-Xylulose 5-phosphate <=> D-Fructose 6-phosphate + D-Glyceraldehyde 3-phosphate. Reaction R01067. No gene is listed for this step.
9) D-Fructose 6-phosphate <=> alpha-D-Glucose 6-phosphate. alpha-D-Glucose 6-phosphate <=> D-Fructose 6-phosphate (R13199, EC 5.3.1.9). Catalysed by glucose-6-phosphate isomerase: E5139_09750.
10) alpha-D-Glucose 6-phosphate <=> beta-D-Glucose 6-phosphate (R02739, EC 5.3.1.9). Catalysed by glucose-6-phosphate isomerase: E5139_09750.

[Further reactions]
  D-Fructose 1,6-bisphosphate <=> D-Glyceraldehyde 3-phosphate. D-Fructose 1,6-bisphosphate <=> Glycerone phosphate + D-Glyceraldehyde 3-phosphate (R01068, EC 4.1.2.13). Catalysed by fructose-bisphosphate aldolase, class I: E5139_00605, E5139_01830; fructose-bisphosphate aldolase / 2-amino-3,7-dideoxy-D-threo-hept-6-ulosonate synthase: E5139_02445.
  D-Ribose 5-phosphate <=> 5-Phospho-alpha-D-ribose 1-diphosphate. ATP + D-Ribose 5-phosphate <=> AMP + 5-Phospho-alpha-D-ribose 1-diphosphate (R01049, EC 2.7.6.1). Catalysed by ribose-phosphate pyrophosphokinase: prs (E5139_07720).
  D-Fructose 1,6-bisphosphate => D-Fructose 6-phosphate. D-Fructose 1,6-bisphosphate + H2O <=> D-Fructose 6-phosphate + Orthophosphate (R00762, EC 3.1.3.11). Catalysed by fructose-1,6-bisphosphatase I: E5139_01835.
  alpha-D-Glucose 6-phosphate <=> beta-D-Fructose 6-phosphate (R02740, EC 5.3.1.9). Catalysed by glucose-6-phosphate isomerase: E5139_09750.
  D-Glycerate => 2-Phospho-D-glycerate. D-Glycerate + ATP <=> 2-Phospho-D-glycerate + ADP (R08572, EC 2.7.1.165). Catalysed by glycerate 2-kinase: E5139_15975.
  D-Glucose => D-Glucono-1,5-lactone. D-Glucose + Quinone <=> D-Glucono-1,5-lactone + Hydroquinone (R00305, EC 1.1.5.9). Catalysed by glucose dehydrogenase: E5139_15020.
  alpha-D-Ribose 1-phosphate <=> D-Ribose 5-phosphate (R01057, EC 5.4.2.2, 5.4.2.7). Catalysed by phosphomannomutase / phosphoglucomutase: glmM (E5139_07440); phosphopentomutase: E5139_01005.
  2-Deoxy-D-ribose 1-phosphate <=> 2-Deoxy-D-ribose 5-phosphate (R02749, EC 5.4.2.7). Catalysed by phosphopentomutase: E5139_01005.
  2-Deoxy-D-ribose 5-phosphate <=> D-Glyceraldehyde 3-phosphate. 2-Deoxy-D-ribose 5-phosphate <=> D-Glyceraldehyde 3-phosphate + Acetaldehyde (R01066, EC 4.1.2.4). Catalysed by deoxyribose-phosphate aldolase: deoC (E5139_10750).
  D-Ribose 1,5-bisphosphate <=> D-Ribulose 1,5-bisphosphate (R10555, EC 5.3.1.29). Catalysed by ribose 1,5-bisphosphate isomerase: E5139_01105.
  alpha-D-Ribose 1-phosphate => D-Ribose 1,5-bisphosphate. alpha-D-Ribose 1-phosphate + ATP <=> D-Ribose 1,5-bisphosphate + ADP (R13089, EC 2.7.1.239). Catalysed by alpha-D-ribose-1-phosphate 5-kinase (ATP): E5139_01120.

[Other genes on the map]
  E5139_14495: glucose dehydrogenase [K22969; EC 1.1.1.47]

[Modules complete in this genome]
  PRPP biosynthesis, ribose-5P => PRPP (M00005)
  Pentose phosphate pathway, oxidative phase, glucose-6P => ribulose-5P (M00006)
  Semi-phosphorylative Entner-Doudoroff pathway, gluconate => glycerate-3P (M00308)
  Pentose bisphosphate pathway (nucleoside degradation), archaea, nucleoside/NMP => 3-PGA/glycerone phosphate (M00968)
